A KEGG organism pathway
Organism: Chryseobacterium sp. KCF3-3 (Prokaryotes > Bacteria > Bacteroidota > Chryseobacterium)
The steps and any description are KEGG's general ones. This genome's genes are matched to them by orthology.
Only part of this genome's gene assignments is listed here.

## Reaction sequence 1 (genes listed for only part of it)
Step 1: L-Methionine => S-Adenosyl-L-methionine. Orthophosphate + Diphosphate + S-Adenosyl-L-methionine <=> ATP + L-Methionine + H2O (R00177, EC 2.5.1.6). Catalysed by S-adenosylmethionine synthetase: metK (KCF3NO3_11960).
Step 2: S-Adenosyl-L-methionine => S-Adenosyl-L-homocysteine. Reaction R04858.
Step 3: S-Adenosyl-L-homocysteine => L-Homocysteine. S-Adenosyl-L-homocysteine + H2O <=> Adenosine + L-Homocysteine (R00192, EC 3.13.2.1). Catalysed by adenosylhomocysteinase: ahcY (KCF3NO3_02090).
Step 4: L-Serine + L-Homocysteine => L-Cystathionine. Reaction R01290.

## Further reactions
- Tetrahydrofolate <=> 5,10-Methylenetetrahydrofolate. [Protein]-S8-aminomethyldihydrolipoyllysine + Tetrahydrofolate <=> Dihydrolipoylprotein + 5,10-Methylenetetrahydrofolate + Ammonia (R04125, EC 2.1.2.10). Catalysed by glycine cleavage system T protein (aminomethyltransferase): gcvT (KCF3NO3_31070).
- 5,10-Methylenetetrahydrofolate => 5-Methyltetrahydrofolate. 5-Methyltetrahydrofolate + NAD+ <=> 5,10-Methylenetetrahydrofolate + NADH + H+ (R07168, EC 1.5.1.54). Catalysed by methylenetetrahydrofolate reductase (NADH): metF (KCF3NO3_21360).
- 5,10-Methenyltetrahydrofolate => Folinic acid. Folinic acid <=> 5,10-Methenyltetrahydrofolate + H2O (R02300, EC 2.1.2.10). Catalysed by glycine cleavage system T protein (aminomethyltransferase): gcvT.
- 5,10-Methenyltetrahydrofolate => Tetrahydrofolate. 5'-Phosphoribosylglycinamide + 5,10-Methenyltetrahydrofolate + H2O <=> 5'-Phosphoribosyl-N-formylglycinamide + Tetrahydrofolate (R04326, EC 2.1.2.2). Catalysed by phosphoribosylglycinamide formyltransferase 1: purN (KCF3NO3_31490).
- 10-Formyltetrahydrofolate <=> Tetrahydrofolate. 10-Formyltetrahydrofolate + 5'-Phosphoribosylglycinamide <=> Tetrahydrofolate + 5'-Phosphoribosyl-N-formylglycinamide (R04325, EC 2.1.2.2). Catalysed by phosphoribosylglycinamide formyltransferase 1: purN.
- 10-Formyltetrahydrofolate <=> Tetrahydrofolate. 10-Formyltetrahydrofolate + 1-(5'-Phosphoribosyl)-5-amino-4-imidazolecarboxamide <=> Tetrahydrofolate + 1-(5'-Phosphoribosyl)-5-formamido-4-imidazolecarboxamide (R04560, EC 2.1.2.3). Catalysed by phosphoribosylaminoimidazolecarboxamide formyltransferase / IMP cyclohydrolase: purH (KCF3NO3_31500).

## Other genes on the map
- gcvP (KCF3NO3_45240): glycine cleavage system P protein (glycine dehydrogenase) [K00281; EC 1.4.4.2]
- lpdA_1 (KCF3NO3_31650): dihydrolipoyl dehydrogenase [K00382; EC 1.8.1.4]
- lpdA_2 (KCF3NO3_42890): dihydrolipoyl dehydrogenase [K00382; EC 1.8.1.4]
- lpdA_3 (KCF3NO3_47940): dihydrolipoyl dehydrogenase [K00382; EC 1.8.1.4]
- gcvH (KCF3NO3_22590): glycine cleavage system H protein [K02437]

Name of this pathway: One carbon pool by folate - Chryseobacterium sp. KCF3-3
KEGG pathway chrk00670
Class: Metabolism > Metabolism of cofactors and vitamins

## Modules complete in this genome
- Glycine cleavage system (M00621)
